AGORA2 Escherichia coli 3 4870: Sulfur metabolism
Organism: Escherichia coli 3 4870
12 reactions and 21 genes.

reaction | equation | compartment | EC | gene rule | PMID
ACOASL: S-Alkyl-L-cysteine S-oxide alkyl-sulfenate-lyase | S-Alkyl-L-cysteine S-oxide ⇌ 2-aminoacrylic acid + Alkyl sulfenate | cytosol | - | BC29_RS06720 or WP_001302355.1 | -
H2O2OR: thiol-containing-reductant:hydroperoxide oxidoreductase | 2 Aryl thiol + Hydroperoxide ⇌ H2O + alcohol + Oxidized thiol-containing reductant (R-S-S-R) | cytosol | - | WP_001068682.1 or WP_000152320.1 | -
MPTGPH: S-Methyl-3-phospho-1-thio-D-glycerate phosphohydrolase | H2O + S-Methyl-3-phospho-1-thio-D-glycerate ⇌ H+ + S-Methyl-1-thio-D-glycerate + phosphate | cytosol | - | BC29_RS05075 or WP_000032691.1 | -
SACALDACT: Sulfoacetaldehyde acetyltransferase | phosphate + Sulfoacetaldehyde → Acetyl phosphate + H+ + Sulfite | cytosol | 2.3.3.15 | BC29_RS22040 or WP_001285914.1 | -
SULRi: sulfite reductase (NADPH2) | 5 H+ + 3 NADPH + Sulfite → 3 H2O + Hydrogen sulfide + 3 NADP+ | cytosol | 1.8.1.2 | 1005450.3.3592_14.peg or 1005450.3.3593_15.peg | -
TSULST: Thiosulfate thiol sulfurtransferase | 2 Reduced glutathione + thiosulfate(2-) ⇌ Oxidized glutathione + Hydrogen sulfide + Sulfite | cytosol | - | WP_000144581.1 | -
THSFST: Thiosulfate Sulfurtransferase | hydrogen cyanide + thiosulfate(2-) ⇌ H+ + Sulfite + thiocyanate | cytosol | 2.8.1.1 | BC29_RS04880 | -
SADT2: Sulfate adenyltransferase | ATP + GTP + H2O + sulfate → 5-adenylyl sulfate(2-) + GDP + phosphate + Diphosphate | cytosol | 2.7.7.4 | (BC29_RS08030 or WP_000372111.1) and BC29_RS08035 | -
TAUDO: Taurine dioxygenase | 2-Oxoglutarate + O2 + Taurine → Aminoacetaldehyde + CO2 + H+ + Sulfite + Succinate | cytosol | 1.14.11.17 | BC29_RS21865 | -
TFMO2: FMN-dependent monooxygenase taurine | Reduced FMN + O2 + Taurine → Aminoacetaldehyde + FMN + H2O + H+ + Sulfite | cytosol | - | WP_000055981.1 or BC29_RS18945 | -
PAAMOR: AMP,sulfite:thioredoxin-disulfide oxidoreductase(adenosine-5-phosphosulfate-forming) | H2O + Phosphoadenosine phosphosulfate + Reduced thioredoxin → AMP + 2 H+ + phosphate + Sulfite + Oxidized thioredoxin | cytosol | 1.8.4.10 | BC29_RS07985 and unknown gene | -
TRDRr: Thioredoxin reductase (EC 1.8.1.9) | H+ + NADPH + Oxidized thioredoxin ⇌ NADP+ + Reduced thioredoxin | cytosol | 1.8.1.9 | WP_000537418.1 or BC29_RS19170 | -

Genes: BC29_RS06720, WP_001302355.1, WP_001068682.1, WP_000152320.1, BC29_RS05075, WP_000032691.1, BC29_RS07985, BC29_RS22040, WP_001285914.1, BC29_RS08030, WP_000372111.1, BC29_RS08035, 1005450.3.3592_14.peg, 1005450.3.3593_15.peg, BC29_RS21865, WP_000055981.1, BC29_RS18945, BC29_RS04880, WP_000537418.1, BC29_RS19170, WP_000144581.1